Organism: Mus musculus
Category: Metabolic
Propagated by homology from PW025669

## Reactions among these elements
1. Dihydroxyacetone phosphate + NADH => Glycerol 3-phosphate + NAD; enzyme: Glycerol-3-phosphate dehydrogenase [NAD(+)], cytoplasmic (Gpd1)
2. Arachidonyl-CoA + Glycerol 3-phosphate => Coenzyme A + LysoPA(20:4(5Z,8Z,11Z,14Z)/0:0); enzyme: Glycerol-3-phosphate acyltransferase (Gpam)
3. LysoPA(20:4(5Z,8Z,11Z,14Z)/0:0) + Myristoleoyl-CoA => Coenzyme A + PA(20:4(5Z,8Z,11Z,14Z)/14:1(9Z)); enzyme: 1-Acyl-sn-glycerol-3-phosphate acyltransferase
4. PA(20:4(5Z,8Z,11Z,14Z)/14:1(9Z)) + Water => DG(20:4(5Z,8Z,11Z,14Z)/14:1(9Z)/0:0) + Phosphate; enzyme: Phosphatidate phosphatase
5. DG(20:4(5Z,8Z,11Z,14Z)/14:1(9Z)/0:0) + Eicosapentaenoyl-CoA => TG(20:4(5Z,8Z,11Z,14Z)/14:1(9Z)/20:5(5Z,8Z,11Z,14Z,17Z)) + Coenzyme A; enzyme: Diacylglycerol O-acyltransferase

## Proteins
Glycerol-3-phosphate dehydrogenase [NAD(+)], cytoplasmic (Gpd1, P13707); Glycerol-3-phosphate dehydrogenase [NAD(+)], cytoplasmic (Gpd1, Q5DTS5); Glycerol-3-phosphate acyltransferase; 1-acyl-sn-glycerol-3-phosphate acyltransferase

## Genes in the diagram
Gpam, Agpat1, Lpin1, Dgat1

## Metabolites
Arachidonyl-CoA; Coenzyme A; DG(20:4(5Z,8Z,11Z,14Z)/14:1(9Z)/0:0); Dihydroxyacetone phosphate; Eicosapentaenoyl-CoA; Glycerol 3-phosphate; Hydrogen Ion; LysoPA(20:4(5Z,8Z,11Z,14Z)/0:0); Myristoleoyl-CoA; NAD; NADH; PA(20:4(5Z,8Z,11Z,14Z)/14:1(9Z)); Phosphate; TG(20:4(5Z,8Z,11Z,14Z)/14:1(9Z)/20:5(5Z,8Z,11Z,14Z,17Z)); Water

## Description
A triglyceride (TG, triacylglycerol, TAG, or triacylglyceride) is an ester derived from glycerol and three fatty acids. Triglycerides are the main constituents of body fat in humans and other animals, as well as vegetable fat. They are also present in the blood to enable the bidirectional transference of adipose fat and blood glucose from the liver, and are a major component of human skin oils. (Wikipedia) De novo biosynthesis of triglycerides is also known as the phosphatidic acid pathway, and it is mainly associated with the liver and adipose tissue. All membrane-localized enzymes are coloured dark green in the image. First, dihydroxyacetone phosphate (or glycerone phosphate) from glycolysis is used by the cytosolic enzyme glycerol-3-phosphate dehydrogenase [NAD(+)] to synthesize sn-glycerol 3-phosphate. Second, the mitochondrial outer membrane enzyme glycerol-3-phosphate acyltransferase esterifies an acyl-group to the sn-1 position of sn-glycerol 3-phosphate to form 1-acyl-sn-glycerol 3-phosphate (lysophosphatidic acid or LPA). The next three steps are localized to the endoplasmic reticulum membrane. The enzyme 1-acyl-sn-glycerol-3-phosphate acyltransferase converts LPA into phosphatidic acid (1,2-diacyl-sn-glycerol 3-phosphate) by esterifying an acyl-group to the sn-2 position of the glycerol backbone. Next, magnesium-dependent phosphatidate phosphatase catalyzes the conversion of phosphatidic acid into diacylglycerol. Last, the enzyme diacylglycerol O-acyltransferase synthesizes triacylglycerol from diacylglycerol and a fatty acyl-CoA.

Pathway: De Novo Triacylglycerol Biosynthesis TG(20:4(5Z,8Z,11Z,14Z)/14:1(9Z)/20:5(5Z,8Z,11Z,14Z,17Z)) (PW139588)